Nitrogen cycle - Sinorhizobium meliloti SM11
KEGG pathway smx01310
Organism: Sinorhizobium meliloti SM11 (Prokaryotes > Bacteria > Alphaproteobacteria > Sinorhizobium)
Genes are placed on KEGG's reference pathway by orthology. The organism may not use every step.
Class: Pathway map

Assimilatory nitrate reduction, nitrate => ammonia (module M00531, complete in this genome):
(1) Nitrate => Nitrite. Nitrite + Acceptor + H2O <=> Nitrate + Reduced acceptor (R00798, EC 1.7.99.-). Catalysed by assimilatory nitrate reductase catalytic subunit: narB (SM11_pD0488); nitrate reductase (cytochrome): napA (SM11_pC0957); nitrate reductase (cytochrome), electron transfer subunit: napB (SM11_pC0958).
(2) Nitrite => Ammonia. Ammonia + 3 NAD+ + 2 H2O <=> Nitrite + 3 NADH + 3 H+ (R00787, EC 1.7.1.4). Catalysed by nitrite reductase [NAD(P)H] small subunit: nirD (SM11_pD0489); nitrite reductase [NAD(P)H] large subunit: nirB (SM11_pD0490). Alternatively: Ammonia + 3 NADP+ + 2 H2O <=> Nitrite + 3 NADPH + 3 H+ (R00789, EC 1.7.1.4). Catalysed by nitrite reductase [NAD(P)H] small subunit: nirD; nitrite reductase [NAD(P)H] large subunit: nirB.

Further reactions:
Nitrogen => Ammonia. 16 ATP + Nitrogen + 8 Reduced ferredoxin + 8 H+ + 16 H2O <=> 16 Orthophosphate + 16 ADP + 8 Oxidized ferredoxin + 2 Ammonia + Hydrogen (R05185, EC 1.18.6.1). Catalysed by nitrogenase molybdenum-iron protein alpha chain: nifD (SM11_pC1124); nitrogenase iron protein NifH: nifH (SM11_pC1125); nitrogenase molybdenum-iron protein beta chain: nifK (SM11_pC1123).
Nitrate => Nitrite. 2 Ferrocytochrome + Nitrate <=> 2 Ferricytochrome + Nitrite + H2O (R03071, EC 1.9.6.1). Catalysed by nitrate reductase (cytochrome): napA.

Modules complete in this genome:
Assimilatory nitrate reduction, nitrate => ammonia (M00531)
Nitrogen fixation, nitrogen => ammonia (M00175)
